One subsystem of AGORA2 Escherichia coli O104 H4 str ON2011, a genome-scale metabolic model of Escherichia coli O104 H4 str ON2011, version 2.01: 17 reactions and 23 genes.

1. galactose-6-phosphate isomerase, EC 5.3.1.26
   6-Phospho-D-galactose <=> D-Tagatose 6-phosphate  (cytosol)
   Genes: WP_000151732.1 or O79_RS0116715
   MetaNetX MNXR55526

2. Galactitol-1-phosphate dehydrogenase, EC 1.1.1.251
   Galactitol 1-phosphate + NAD+ <=> H+ + NADH + D-Tagatose 6-phosphate  (cytosol)
   Genes: (WP_000844245.1 or O79_RS0104500) or (O79_RS0104500 or WP_000844245.1)
   MetaNetX MNXR2713

3. galactonate dehydratase, EC 4.2.1.6
   D-Galactonate => 2-Dehydro-3-deoxy-D-galactonate + H2O  (cytosol)
   Genes: O79_RS0122840 or O79_RS0122840
   MetaNetX MNXR2500

4. 2-dehydro-3-deoxygalactonokinase, EC 2.7.1.58
   2-Dehydro-3-deoxy-D-galactonate + ATP => 2-Dehydro-3-deoxy-D-galactonate 6-phosphate + ADP + H+  (cytosol)
   Genes: O79_RS0122850
   MetaNetX MNXR33792

5. 2-dehydro-3-deoxy-6-phosphogalactonate aldolase, EC 4.1.2.21
   2-Dehydro-3-deoxy-D-galactonate 6-phosphate <=> Glyceraldehyde 3-phosphate + Pyruvate  (cytosol)
   Genes: O79_RS0122845 or O79_RS0119335
   MetaNetX MNXR55208

6. Tagatose-bisphosphate aldolase, EC 4.1.2.40
   D-Tagatose 1,6-biphosphate <=> Dihydroxyacetone phosphate + Glyceraldehyde 3-phosphate  (cytosol)
   Genes: O79_RS0119730
   MetaNetX MNXR51075

7. galactitol-1-phosphate:NAD+ oxidoreductase
   Galactitol 1-phosphate + NAD+ <=> L-Tagatose 6-phosphate + NADH  (cytosol)
   Genes: WP_000844245.1 or O79_RS0104500

8. 3-Ketolactose galactohydrolase
   3-Ketolactose + H2O <=> 3-Keto-beta-D-galactose + beta D-glucose  (cytosol)
   Genes: O79_RS0115230

9. b-galactosidase, EC 3.2.1.23
   H2O + Lactose => D-Galactose + D-glucose  (cytosol)
   Genes: O79_RS0115230 or O79_RS0115230
   MetaNetX MNXR93705

10. D-Galactose:NAD+ 1-oxidoreductase
   D-Galactose + H+ + NADH <=> galactitol + NAD+  (cytosol)
   Genes: WP_001058807.1

11. D-Galactose:NADP+ 1-Oxidoreductase, EC 1.1.1.21
   D-Galactose + H+ + NADPH <=> galactitol + NADP+  (cytosol)
   Genes: WP_001058807.1
   Rhea 37970; KEGG R01095; MetaNetX MNXR100003

12. Galactokinase, EC 2.7.1.6
   ATP + D-Galactose => ADP + D-galactopyranose 1-phosphate + H+  (cytosol)
   Genes: O79_RS0113350 or WP_000053415.1
   MetaNetX MNXR32659

13. Galactose-1-Phosphate Uridylyltransferase, EC 2.7.7.10, 2.7.7.64
   D-galactopyranose 1-phosphate + H+ + UTP <=> Diphosphate + UDP-D-galactose(2-)  (cytosol)
   Genes: WP_000191531.1 or O79_RS0113345
   Rhea 14212; KEGG R00502; MetaNetX MNXR100014

14. UDPglucose 4-Epimerase, EC 5.1.3.2
   UDPglucose <=> UDP-D-galactose(2-)  (cytosol)
   Genes: O79_RS0104725 or WP_001265438.1 or O79_RS0113340
   KEGG R00291; MetaNetX MNXR105057

15. UDPglucose-Hexose-1-Phosphate Uridylyltransferase, EC 2.7.7.12
   D-galactopyranose 1-phosphate + UDPglucose <=> D-Glucose 1-phosphate + UDP-D-galactose(2-)  (cytosol)
   KEGG R00955; MetaNetX MNXR105090

16. UTP-Glucose-1-Phosphate Uridylyltransferase, EC 2.7.7.9
   D-Glucose 1-phosphate + H+ + UTP <=> Diphosphate + UDPglucose  (cytosol)
   Genes: O79_RS0109830 or O79_RS0104730 or WP_000718995.1 or WP_000183060.1
   MetaNetX MNXR69105

17. 1,4-Lactone hydroxyacylhydrolase
   1,4-Lactone + H2O <=> 4-Hydroxyacid + H+  (cytosol)
   Genes: WP_000635545.1

Subsystem: Galactose metabolism